Ribosome biogenesis in eukaryotes - Enterobacter sp. SGAir0187
KEGG pathway lni03008
Organism: Enterobacter sp. SGAir0187 (Prokaryotes > Bacteria > Enterobacteria > Enterobacter)
Projected from a reference pathway through KEGG orthologs, so not all of it need apply to this organism.
Class: Genetic Information Processing > Translation

[Genes]
- CWR52_18220: ribonuclease III [K03685; EC 3.1.26.3]
- CWR52_10465: oligoribonuclease [K13288; EC 3.1.-.-]
